# De Novo Triacylglycerol Biosynthesis TG(20:0/14:0/i-18:0) (SMP0105424, PW106465)

Organism: Rattus norvegicus
Category: Metabolic

## Description
A triglyceride (TG, triacylglycerol, TAG, or triacylglyceride) is an ester derived from glycerol and three fatty acids. Triglycerides are the main constituents of body fat in humans and other animals, as well as vegetable fat. They are also present in the blood to enable the bidirectional transference of adipose fat and blood glucose from the liver, and are a major component of human skin oils (Wikipedia). De novo biosynthesis of triglycerides is also known as the phosphatidic acid pathway, and it is mainly associated with the liver and adipose tissue. All membrane-localized enzymes are coloured dark green in the image. First, dihydroxyacetone phosphate (or glycerone phosphate) from glycolysis is used by the cytosolic enzyme glycerol-3-phosphate dehydrogenase [NAD(+)] to synthesize sn-glycerol 3-phosphate. Second, the mitochondrial outer membrane enzyme glycerol-3-phosphate acyltransferase esterifies an acyl-group to the sn-1 position of sn-glycerol 3-phosphate to form 1-acyl-sn-glycerol 3-phosphate (lysophosphatidic acid or LPA). The next three steps are localized to the endoplasmic reticulum membrane. The enzyme 1-acyl-sn-glycerol-3-phosphate acyltransferase converts LPA into phosphatidic acid (1,2-diacyl-sn-glycerol 3-phosphate) by esterifying an acyl-group to the sn-2 position of the glycerol backbone. Next, magnesium-dependent phosphatidate phosphatase catalyzes the conversion of phosphatidic acid into diacylglycerol. Last, the enzyme diacylglycerol O-acyltransferase synthesizes triacylglycerol from diacylglycerol and a fatty acyl-CoA.

## Proteins
Glycerol-3-phosphate dehydrogenase [NAD(+)] (Gpd1l, D3ZAP9); Glycerol-3-phosphate acyltransferase 2, mitochondrial (Gpat2, D3ZI76); 1-acylglycerol-3-phosphate O-acyltransferase 1; Lipin 2; Diacylglycerol O-acyltransferase 1 (Dgat1, Q9ERM3)

## Metabolites
Coenzyme A; DG(20:0/14:0/0:0); Dihydroxyacetone phosphate; Eicosanoyl-CoA; Glycerol 3-phosphate; Hydrogen Ion; Isooctadecanoyl-CoA; LPA(20:0/0:0); NAD; NADH; PA(20:0/14:0); Phosphate; TG(20:0/14:0/i-18:0); Tetradecanoyl-CoA; Water

## Steps
1. NADH + Dihydroxyacetone phosphate + Hydrogen Ion => NAD + Glycerol 3-phosphate; catalysed by Glycerol-3-phosphate dehydrogenase [NAD(+)], cytoplasmic (Gpd1l)
2. Eicosanoyl-CoA + Glycerol 3-phosphate => Coenzyme A + LPA(20:0/0:0); catalysed by Glycerol-3-phosphate acyltransferase 2, mitochondrial (Gpat2)
3. Transport: LPA(20:0/0:0) [Mitochondrial Outer Membrane] => LPA(20:0/0:0) [Endoplasmic Reticulum Membrane]
4. LPA(20:0/0:0) + Tetradecanoyl-CoA => Coenzyme A + PA(20:0/14:0); catalysed by 1-acylglycerol-3-phosphate O-acyltransferase 1
5. Water + PA(20:0/14:0) => DG(20:0/14:0/0:0) + Phosphate; catalysed by Lipin 2
6. Isooctadecanoyl-CoA + DG(20:0/14:0/0:0) => Coenzyme A + TG(20:0/14:0/i-18:0); catalysed by Diacylglycerol O-acyltransferase (Dgat1)

## Linked pathways
Glycolysis via Dihydroxyacetone phosphate